One subsystem of bin12.mdl (vicru93/Community-scale-metabolic-modelling-in-AD), a genome-scale metabolic model of an organism or community that the file does not name: 7 reactions and 6 genes.
The model file names no subsystems; reactions are grouped by the subsystem or pathway that their identifiers have in BiGG, VMH, KEGG or MetaCyc, so a group may be only a fragment of its pathway.

1. ammonia:NAD+ oxidoreductase, EC 1.7.1.10, 1.7.99.1
   H2O + NAD + NH3 <=> NADH + 2 H+ + Hydroxylamine  (cytosol)
   Genes: g_CALWZE01_s_.CDS.596 and g_CALWZE01_s_.CDS.596_mRNA

2. carbamate hydro-lyase, EC 3.5.1.110, 4.2.1.104
   2 H+ + Carbamate => CO2 + NH3  (cytosol)

3. carbonate hydro-lyase (carbon-dioxide-forming), EC 4.2.1.1
   H2O + CO2 => H+ + H2CO3  (cytosol)

4. nitrite Reductase (Menaquinole-8, periplasm)
   2 H2O + NH3 + 3 Menaquinone 8 => 2 H+ + Nitrite + 3 Menaquinol 8  (cytosol)

5. ammonium-hydroxide:NADP+ oxidoreductase, EC 1.6.6.-, 1.7.1.4, 1.7.1.15
   3 NADH + 5 H+ + Nitrite => 2 H2O + 3 NAD + NH3  (cytosol)
   Genes: g_CALWZE01_s_.CDS.642 and g_CALWZE01_s_.CDS.642_mRNA and g_CALWZE01_s_.CDS.641_mRNA and g_CALWZE01_s_.CDS.641

6. Nitrite reductase (NAD(P)H), EC 1.7.1.4
   3 NADPH + 5 H+ + Nitrite => 2 H2O + 3 NADP + NH3  (cytosol)
   Genes: g_CALWZE01_s_.CDS.642 and g_CALWZE01_s_.CDS.642_mRNA and g_CALWZE01_s_.CDS.641_mRNA and g_CALWZE01_s_.CDS.641

7. nitrite Reductase (Ubiquinole-8, periplasm)
   2 H+ + Nitrite + 3 Ubiquinol-8 => 2 H2O + NH3 + 3 Ubiquinone-8  (cytosol)

Subsystem: Nitrogen metabolism